BiGG (Jingyi-Cai/OptME): Exchange and demand reactions (part 1 of 2)
Organism: an organism or community that the file does not name
2408 reactions.

Boundary reactions, extracellular space, leaves the system: (S)-Propane-1,2-diol; 1,5-Diaminopentane; 2,3-diaminopropionate; Meso-2,6-Diaminoheptanedioate; 3,4-Dihydroxyphenylacetaldehyde; 3 AMP; Guanosine 3 phosphate; 3-hydroxycinnamic acid; 3-Hydroxypropanoate; 3 UMP; 5-Dehydro-D-gluconate; L-alanine-D-glutamate; L-alanine-D-glutamate-meso-2,6-diaminoheptanedioate; N-Acetyl-D-galactosamine; N-Acetyl-D-galactosamine 1-phosphate; N-Acetyl-D-glucosamine; N-Acetyl-D-mannosamine; Adenine; Adenosine; Silver; Agmatine; Beta-Alanine; D-Alanyl-D-alanine; D-Allose; AMP; N-Acetyl-D-glucosamine(anhydrous)N-Acetylmuramic acid; L-Arabinose; Arbutin; Aerobactin minus Fe3; Aerobactin; L-Ascorbate; L-Asparagine; Arsenite; L-Aspartate; Biotin; N,N'-diacetylchitobiose; CMP; Core oligosaccharide lipid A; Coprogen; Coprogen unloaded (no Fe(III)); D-Carnitine; Cu+; Hydrogen cyanide; D-Cysteine; L-Cysteine; Cytidine; Deoxyadenosine; DAMP; Dodecanoate (n-C12:0); Deoxyguanosine; Dihydroxyacetone; Deoxyinosine; Dimethyl sulfoxide; Doxorubicin; DUMP; Phosphoethanolamine KDO(2)-lipid (A); Enterochelin; Ethanesulfonate; Formaldehyde; Fe(III)dicitrate; Fe(III)hydroxamate; Ferrichrome; Ferrichrome minus Fe(III); Fe-enterobactin; Fructoselysine; Sn-Glycero-3-phosphocholine; Glycerophosphoserine; D-Glucose 6-phosphate; D-Galactose; Beta D-Galactose; Alpha-D-Galactose 1-phosphate; D-Galactarate; L-Galactonate; D-Glucosamine; D-Glucosamine 6-phosphate; Gamma-butyrobetaine; GDP; D-Glucarate; D-Glyceraldehyde; (R)-Glycerate; Glycerol 3-phosphate; GMP; Guanosine; Oxidized glutathione; Guanine; Hydrogen; Hydrogen peroxide; Hepta-acylated core oligosaccharide lipid A (E. coli); Hepta-acylated KDO(2)-lipid (A); Hexadecanoate (n-C16:0); L-Idonate; Indole; Myo-Inositol; Inosine; Isethionic acid; L-Lactate; Lipoate; L-Lyxose; Maltohexaose; Maltotriose; Maltotetraose; Melibiose; L-Methionine; L-Methionine Sulfoxide; D-Mannitol; Methanesulfonate; Nitrous oxide; Nicotinate; Nitric oxide; Nitrite; Nitrate; (O16 antigen)x4 core oligosaccharide lipid A; Octadecenoate (n-C18:1); Orotate; Phenylacetaldehyde; Protoheme; (R)-Pantothenate; Propionate (n-C3:0); Propanal; Phenylpropanoate; L-Prolinylglycine; O-Phospho-L-serine; Putrescine; Pyridoxamine; Pyridoxal; Pyruvate; L-Rhamnose; D-Sorbitol; D-Serine; Shikimate; Sulfite; Spermidine; Sulfoacetate; Taurine; Thiamin; L-Threonine; Trimethylamine N-oxide; Tetradecanoate (n-C14:0); Tetracycline; Tyramine; L-Tyrosine; Phosphotyrosine; UDP-N-acetyl-D-galactosamine; UDPglucose; Urea; Uridine; L-Valine; Xanthine; Xanthosine 5'-phosphate; Xanthosine.

Boundary reactions, extracellular space, leaves the system: D-Xylose; 2 Hydroxybutyrate; 2 methylbutyraldehyde; 2 methyl 1 butanol; 3-Carboxy-3-hydroxy-4-methylpentanoate; 3 Methylbutanal; (S)-3-Methyl-2-oxopentanoate; 4-Aminobenzoate; 8-Amino-7-oxononanoate; N N bisformyl dityrosine; Acetic ester; Allantoate; S-Adenosyl-L-methionine; D Arabinose; Episterol; Episterol ester yeast specific; Ergosterol; Ergosterol ester yeast specific; FMN; Glyoxylate; Isoamyl acetate; Isoamyl alcohol; Isobutyl alcohol; Indole 3 acetaldehyde; Oxaloacetate; Octadecadienoate n C182; Phosphatidylcholine yeast specific; Peptide; Phenethyl acetate; Phosphatidyl 1D myo inositol yeast specific; L Sorbitol; Spermine; Thiamine diphosphate; Zymosterol; Citrate-Mg; Nicotinamide; Salicin; 4-Hydroxyphenylacetate; Tricarballylate; Trithionate; 4-Hydroxy-L-threonine; Ferrioxamine-E-fe; Phosphoenolpyruvate; 2-3-dihydroxybenzoylserine trimer; Deoxyribose; Ferrioxamine-B-fe; O-antigen-x20-core-oligosaccharide-lipid-A; Residual-atoms-of-reaction-DMBZIDSYN; 3-Phospho-D-glycerate; Undecaprenyl diphosphate galactose-rhamnose-mannose-abequose; Undecaprenyl diphosphate galactose-rhamnose-mannose-abequose-acetyl; L-gulonate; Ferrioxamine-G; 1,3-Propanediol; Ribitol; Cellobiose; Benzoate; D-Arabitol; KO-KDO-LIPID A; 3 Nitrotyramine; Phenylacetic acid; Raffinose; 2-Dehydro-D-gluconate; 3,4-Dihydroxybenzoate; 3,4-Dihydroxy-trans-cinnamate; 4-Hydroxybenzoate; M-Xylene; P-methyltoluene; Pentanesulfonate; Toluene; Vanillin; Acrylamide; Maltoheptaose; Carbon monoxide; Bimane; L-Fucose 1-phosphate; 4-Hydroxybenzaldehyde; L-Cysteate; Butanol; Benzaldehyde; Chromate; Anode (oxidized); Cathode (reduced); 4-Amino-4-deoxy-L-arabinose modified core oligosaccharide lipid A (G. metallireducens, variant 1); KDO(2)-lipid IV(B); KDO(2)-lipid (B); Mn4+; Nitrogen; Oxalate; 1-Propanol; Pentanoate; Technetium(VII); Vanadium(IV); 10-Formyltetrahydrofolate; Fatty acid 11-cis-retinol; 1 acyl phosphoglycerol; 25-Hydroxyvitamin D2; 2-Methylcitrate; 3,4-Dihydroxyphenylethyleneglycol; L-3-Amino-isobutanoate; 4-Methylpentanal; 5alpha-Dihydrotestosterone glucuronide; 5homeprazole c; Heptaglutamyl folate (DHF); Heptaglutamyl folate (THF); Clupanodonic acid; Rtotal c; Tyr-194 of apo-glycogenin protein (primer for glycogen synthesis); Acetone; Type IIIA glycolipid; Acetylcholine; Sialyl (2,3) sialyl (2,6) galactosylgloboside (homo sapiens); Disialyl galactosylgloboside (homo sapiens); VI3NeuAc-nLc6Cer; ADP; Adrenic acid; Adrenaline; Aflatoxin c; Andrstrn c; Antipyrene c; Alpha-Pinene-oxide; 20alpha-Hydroxyprogesterone; Arachidic acid; D-Aspartate; Alpha-Tocopherol; (R)-3-Hydroxybutanoate; Bilirubin beta-diglucuronide; Bilirubin monoglucuronide; Beta-Tocopherol; CAMP; (-)-trans-carveol; Chtn c; Chondroitin sulfate A (GalNAc4S-GlcA) proteoglycan; Chondroitin sulfate B / dermatan sulfate (IdoA2S-GalNAc4S) proteoglycan; Chondroitin sulfate C (GalNAc6S-GlcA) proteoglycan; Chondroitin sulfate D (GlcNAc6S-GlcA2S) proteoglycan; Docosa-4,7,10,13,16-pentaenoic acid (n-6); Debrisoquine c; Chenodeoxyglycocholate; Dehydroepiandrosterone sulfate; Dmantipyrine c; 2,6 dimethylheptanoyl carnitine; Dopamine 3-O-sulfate; 8,9 epxoy aflatoxin B1; Ebastine c; Elaidic acid; 16-Glucuronide-estriol; Lea glycolipid; IV3-a-NeuAc,III3-a-Fuc-nLc4Cer; Ley glycolipid.

Boundary reactions, extracellular space, leaves the system: V3Fuc,III3Fuc-nLc6Cer; (Gal)4 (Glc)1 (GlcNAc)3 (LFuc)3 (Cer)1; (Gal)3 (Glc)1 (GlcNAc)2 (LFuc)3 (Cer)1; Fucosyl galactosylgloboside (homo sapiens); (Gal)3 (Glc)1 (GlcNAc)1 (LFuc)1 (Cer)1; (Gal)6 (Glc)1 (GlcNAc)3 (LFuc)2 (Cer)1; Globoside (homo sapiens); Glycocholate; GD1c (homo sapiens); 5 L Glutamyl L alanine; Glycogen, structure 4 (glycogenin-1,6-{2[1,4-Glc], [1,4-Glc]}); Glycogen, structure 5 (glycogenin-2[1,4-Glc]); GP1c (homo sapiens); GP1c alpha (homo sapiens); GQ1balpha (homo sapiens); Hyaluronan; Umbelliferone; 7-Hydroxy-2H-1-Benzopyran-2-one; 4,17 dihydroxy estradiol; Heparan sulfate proteoglycan; IDP; Keratan sulfate II (core 4-linked); Leukotriene A4 cytosol; Leukotriene D4 ER; Leukotriene F4 cytosol; Lignoceric acid; Linoelaidic acid (all trans C18:2); Linoleic acid (all cis C18:2) n-6; Alpha-Linolenic acid, C18:3, n-3; Monoacylglycerol 2 (homo sapiens); Metanephrine; 3-mercaptolactate-cysteine disulfide; Nifedipine c; Sulfate derivative of norepinephrine; Nervonic acid; 9-O-Acetylated GD3 (homo sapiens); 9-O-Acetylated GT3 (homo sapiens); Hydroxide ion; Phosphatidylethanolamine (homo sapiens); Peptidyl-L-lysine; Phylloquinone; D-Proline; Phosphatidylserine (homo sapiens); Pentadecanoate C150; All-trans-Retinol; 9-cis-retinol; 11-cis-Retinol; Retinoate; Retinoyl glucuronide; PA6; Sl L c; Sphingosine 1-phosphate; Serotonin; Starch, structure 2 (1,6-{2[1,4-Glc], [1,4-Glc]}); Paclitaxel; Taurocholic acid; Tetracosahexaenoic acid, n-3; 5,6,7,8-Tetrahydrofolate; Thiamin triphosphate; Timnodonic acid C20:5, n-3; Triiodothyronine sulfate; Tststerone c; Thromboxane A2; Tyramine O-sulfate; UDP; Vitamin D2; ergocalciferol; Calciol; (+)-Vitamin D3; Omega hydroxy hexadecanoate (n-C16:0); W hydroxy testosterone; 19-Hydroxytestosterone; 7-alpha,27-Dihydroxycholesterol; Gamma-Tocopherol; (S)-2-Acetolactate; Methane; Methanethiol; Dimethylamine; Indole 3 acetate; Methylamine; Amylose (n=300 repeat units, alpha-1,4-glc); Cellulose (n=6 repeating units); Galactomannan(n=6 repeat units mannose, alpha-1,4 man); Galactomannan (n=600 repeat units mannose, alpha-1,4 man); Glucomannan (n=600 repeat units, glc beta-1,4 man); Beta-1,3/1,4-glucan (Barley, n=1500, Glc beta1->3,4 Glc); Mannobiose (beta-1,4); Mannotetraose; Pullulan (n=1200 repeat units, alpha-1,4 and alph-1,6 bounds); Xylan (12 backbone units, 3 glcur side chain); Alpha-L-Arabinan (3 subunits); Two linked disacharide tetrapeptide murein units (uncrosslinked, middle of chain); Three disacharide linked murein units (tetrapeptide crosslinked tetrapeptide (A2pm->D-ala) & tetrapeptide corsslinked tetrapeptide (A2pm->D-ala)) (middle of chain); Two linked disacharide pentapeptide and tripeptide murein units (uncrosslinked, middle of chain); Two disacharide linked murein units, pentapeptide crosslinked tetrapeptide (A2pm->D-ala) (middle of chain); Three disacharide linked murein units (pentapeptide crosslinked tetrapeptide (A2pm->D-ala) tetrapeptide corsslinked tetrapeptide (A2pm->D-ala)) (middle of chain); Undecaprenyl phosphate; 6-Mercaptopurine; Tegafur; Citalopram; Lidocaine; 2-Phosphoglycolate; 6-Phospho-D-gluconate; Alpha L Arabinan; Ala L glu L; Antimonite Sb; L Arginine phosphate; ARSENOBETAINE; Arsenate AsHO4; Bile acid; Butanesulfonate; Cob II alamin C62H88CoN13O14P; Chorismate; L-Cystathionine; Dextrin; Djenkolate; Ethanesulfonate; Ferroxamine C25H46FeN6O8; D Gluconate; Gly asp L; Gly Gln; Gly Met; Hexanesulfonate; Hydroquinone; Isethionate; MOPS; L Ornithine; Diphosphate; Proline betaine; D-O-Phosphoserine; Starch; Mature Bacillus subtilis subtilisin; Thioglycolate; Trimetaphosphate; All-trans-Retinyl palmitate; 1 acyl phosphoglycerol; 3-hydroxydecanoylcarnitine; 4-Aminobutanal; Trans 4 Hydroxy L proline; 5-Methylthioadenosine; 5-Oxoproline; 12-Hydroperoxyeicosa-5,8,10,14-tetraenoate; Alloxan; Gama-carboxyethyl-hydroxychroman; Spermidine monoaldehyde 1; Spermidine dialdehyde; Hypothiocyanite; 3-oxodocosanoyl-CoA(4-); Maltononaose; Maltodecaose; Apelin-13; Hypochlorous acid; Neocasomorphin (1-5); Kinetensin 1-7.

Boundary reactions, extracellular space, leaves the system: Kinetensin 1-8; Neuromedin N; N-acetyl-seryl-aspartyl-lysyl-proline; Lysyl-proline; ApoA1; Isomaltose; Hydrosulfide; Chitobiose; 3-Keto-beta-D-galactose; Lactose-6P; Gamma-Glutamyl-beta-cyanoalanine; Coproporphyrinogen I; GM4-pool; Zinc; W-hydroxyl arachidonic acid; Reverse-triiodthyronine; Lithocholate; Taurolithocholate; Ursodeoxycholate; Tauroursodeoxycholate; Glycoursodeoxycholate; Sulfoglycolithocholate(2-); Glutathionyl-leuc4; S-glutathionyl-2-4-dinitrobenzene; S-glutathionyl-ethacrynic-acid; Prostaglandin A2; Prostaglandin-b1; Prostaglandin-c2; Prostaglandin-d3; Sulfochenodeoxycholate; Type IIIA glycolipid; Type IIIAb; Sialyl (1,3) sialyl (2,6) galactosylgloboside; Sialyl (2,3) sialyl (2,6) galactosylgloboside; 3',8'-LD1; Disialyl galactosylgloboside; S-Adenosyl-L-homocysteine; 1-alkyl 2-lysoglycerol 3-phosphocholine; Sebacoyl carnitine; decanedioyl carnitin; Octanoyl carnitine; Suberyl carnitine; octanedioyl carnitine; L-Carnosine; CDP; N-acylsphingosine; CTP; DGTP; Digalactosylceramidesulfate; Dephospho-CoA; DTDP; III3Fuc-nLc6Cer; Lea glycolipid; (Gal)2 (GalNAc)1 (Glc)1 (GlcNAc)1 (LFuc)2 (Cer)1; IV3-a-NeuAc,III3-a-Fuc-nLc4Cer; IV3-a-Neu5Ac,III4-a-Fuc-Lc4Cer; V3Fuc,III3Fuc-nLc6Cer; (Gal)4 (Glc)1 (GlcNAc)3 (LFuc)3 (Cer)1; (Gal)3 (Glc)1 (GlcNAc)2 (LFuc)3 (Cer)1; Leb glycolipid; Lacto-N-fucopentaosyl III ceramide; (Gal)4 (Glc)1 (GlcNAc)2 (LFuc)1 (Cer)1; (Gal)6 (Glc)1 (GlcNAc)3 (LFuc)2 (Cer)1; Gal-Gal-Gal-Gal-Gal-Glc-Cer; Globoside; GD1beta; Beta glucan-taurocholic acid complex; Glycylleucine; Glycylphenylalanine; Glycylsarcosine; GP1c; Guar gum-deoxyxholic acid complex; Guar gum-taurocholic acid complex; L-Iduronate; Isovaleryl carnitine; Leucylglycine; Leucylleucine; Lysophosphatidylcholine; Malonyl CoA; 9-O-Acetylated GD3; 9-O-Acetylated GT3; 1-alkyl 2-acteylglycerol 3-phosphocholine; Pectin-deoxycholic acid complex; Pectin-glycocholate complex; Prostaglandin H2; Prostaglandin I2; 5-Phospho-alpha-D-ribose 1-diphosphate; Psillium-glycocholic acid complex; Pantetheine; Pyridoxal 5'-phosphate; Ubiquinone-10; Ubiquinol-10; S-Sulfo-L-cysteine; Triglyceride; Tetradecanoyl carnitine; Cholesterol ester; 2 Aminoethyl phosphonate; 2 hydroxy 3 methyl butanoate; L 2 hydroxyisocaproate; 3 methylbutanoic acid; N Acetyl D galactosamine; Phenylethyl alcohol; D-Xylonate; (2R,4S)-2-methyl-2,3,3,4-tetrahydroxytetrahydrofuran; 4-aminobenzoyl-glutamate; 2 Deoxy D glucose; Photon (400nm-420nm); Photon (420nm-440nm); Photon (417 to 472 nm, indigo/blue); Photon (460nm-480nm); Photon (560nm-580nm); Photon (600nm-620nm); Photon (620nm-640nm); Photon (660nm-680nm); Kinetensin 1-3; Kinetensin 4-8; CDPethanolamine; 1,2-Diacyl-sn-glycerol (didodecanoyl, n-C12:0); 3-Hydroxyoctadecadienoylcarnitine; 3-Hydroxy Trans7,10-Hexadecadienoyl Carnitine; Decenoyl Carnitine; Decanoyl Carnitine; Hexanoyl Carnitine; Dodecenoyl Carnitine; 13Z)-13-docosenoic acid; Docosanedioicacid; Tetradecenoyl Carnitine; N,N-Dimethylglycine; Ethanolamine phosphate; 4-Hydroxy-2-quinolinecarboxylic acid; L Kynurenine; 3 Hydroxyanthranilate; Stearoylcarnitine; 15-Hydroperoxyeicosatetraenoic acid; 21-Hydroxypregnenolone; 2 Oxoadipate; 3-Hydroxy-2-methylpropanoate; 3-Methylhistidine; 4 Acetamidobutanoate; 5-Hydroperoxy-6-trans-8,11,14-cis-eicosatetraenoate; Cholesta-5,7-dien-3beta-ol; Acetyl-Glycine; Acetyl-L-Lysine; N2-Acetyl-L-ornithine; Acetyl-Threonine; 19-Hydroxyandrost-4-Ene-3,17-Dione; O-Arachidonoyl Ethanolamine; Lipoxin A4(1-); 14,15-EET; 9(10)-EpOME; 6-oxo-prostaglandin F1alpha; N-acetyl-L-asparagine.

Boundary reactions, extracellular space, leaves the system: 15-deoxy-PGD2; Androsterone Sulfate; 5,12,20-TriHETE; 15(S)-HEPE; Leukotriene B5; 14,15-DiHETE; C12:0-Ethanolamide, Didecanoyl Ethanolamide; Dodecanedioic Acid; N-Formimidoyl-L-glutamate; Methylmalonate; Hexadecenoyl Ethanolamide, C16:1-Ethanolamide (Delta 9); Hexadecanediocacid; Hexanoyl-CoA (n-C6:0CoA); W-hydroxyl leukotriene B4; Linoleoyl Ethanolamide; Linoleyl carnitine; 1-Arachidonoyl Glycerol; 1-Linoleoylglycerol; 1-Oleoylglycerol; 1-Palmitoylglycerol; 1-Stearoylglycerol; R Mevalonate; N-Acetyl-L-aspartate; Oleoyl Ethanolamide; 1-Arachidonoylglycerophosphoinositol; 2-Linoleoylglycerophosphocholine; 2-Oleoylglycerophosphocholine; 2-Palmitoylglycerophosphocholine; 2-Stearoylglycerophosphocholine; 1-Eicosadienoylglycerophosphocholine (Delta 11,14); 1-Eicosatrienoylglycerophosphocholine (Delta 11, 14, 17); 1-Linoleoylglycerophosphocholine (Delta 9,12); 1-Myristoylglycerophosphocholine; 1-Nonadecanoylglycerophosphocholine, Sn1-Lpc (19:0); 1-Eicosenoylglycerophosphocholine (Delta 11) ,Sn1-Lpc (20:1); 1-Dihomo-Linolenoylglycerophosphocholine (20:3, Delta 8, 11, 14), Lysopc A C20:3; 1-Eicosatetraenoylglycerophosphocholine (Delta 8, 11, 14, 17), Sn1-Lpc (20:4); 1-Eicosapentenoylglycerophosphocholine (Delta 5, 8, 11, 14, 17), Sn1-Lpc (20:5); 1-Docosatetraenoylglycerophosphocholine (Delta 7, 10, 13, 16), Sn1-Lpc (22:4); 1-Docosapentenoylglycerophosphocholine (Delta 7, 10, 13, 16, 19), Sn1-Lpc (22:5)-W3; Lysopc A C28:0; 1-Didecanoylglycerophosphoethanolamine (C12:0 Pe); 1-Myristoylglycerophosphoethanolamine (C14:0 Pe); 1-Linoleoylglycerophosphoethanolamine (Delta 9,12); Pentadecanoyl Thanolamide (C15:0); 1-Stearoylglycerophosphoethanolamine; Sm (D18:0/24:1), Sphingomyelin; Sm (D18:1/17:0), Sphingomyelin; Sm (D18:1/18:0), Sphingomyelin; Sm (D18:1/20:0), Sphingomyelin; Sm (D18:1/20:1), Sphingomyelin; Sm (D18:1/23:0), Sphingomyelin; Sm (D18:0/24:0), Sphingomyelin; Stearoyl Ethanolamide; C14:0-Ethanolamide, Tetradecanoyl Ethanolamide; L-Threonate; N6,N6,N6-Trimethyl-L-lysine; Urocanate; 1-Vaccenoyl-Cholesterol, Cholesterol-Ester (18:1, Delta 11); 1-Linoleoyl-Cholesterol, Cholesterol-Ester (18:2, Delta 9, 12); 1-Gamma-Linolenoyl-Cholesterol, Cholesterol-Ester (18:3, Delta 6, 9, 12); Cholesteryl Arachidonate, Cholesterol-Ester (20:4, Delta 5,8,11,14); Cholesteryl Docosahexanoate, Cholesterol-Ester (22:6, Delta 4,7,10,13,16,19); Acetyl Isoleucine (Chemspider Id: 9964364); N-Acetylleucine; Acetylhomoserine; Estriol c; N-Acetyl-L-glutamate; 11-cis-eicosenoate; Phenyllactate; Phenylacetylglycine; P-Cresol; P-Cresol Sulfate; All-trans-Retinal; Tetrahydrobiopterin; Alanyl-Arginyl-Cysteine; Alanyl-Arginyl-Glycine; Alanyl-Asparaginyl-Leucine; Alanyl-Histidyl-Alanine; Alanyl-Lysine-Threonine; Arginyl-Alanyl-Alanine; Arginyl-Alanyl-Threonine; Arginyl-Arginyl-Lysine; Arginyl-Arginyl-Metheonine; Arginyl-Cystinyl-Serine; Arginyl-Glutamyl-Glutamate; Arginyl-Glutamyl-Proline; Arginyl-Histidyl-Threonine; Arginyl-Prolyl-Methionine; Arginyl-Prolyl-Threonine; Argtyrval; Asparaginyl-Cysteinyl-Cysteine; Asparaginyl-Methionyl-Proline; Asparaginyl-Phenylalanyl-Aspartate; Asparaginyl-Tyrosyl-Phenylalanine; Aspartyl-Asparaginyl-Glutamate; Aspartyl-Glutamyl-Tryptophan; Aspartyl-Histidyl-Proline; Aspartyl-Lysyl-Histidine; Aspartyl-Prolyl-Lysine; Cystyl-Aspartyl-Phenylalanine; Cystyl-Cysteine; Cystyl-Leucyl-Threonine; Cystyl-Tyrosyl-Asparagine; Glutaminyl-Histidyl-Histidine; Glutaminyl-Histidyl-Lysine; Glutaminyl-Lysyl-Lysine; Glutaminyl-Lysyl-Tryptophan; Glutaminyl-Prolyl-Glutamate; Glutaminyl-Arginyl-Leucine; Glutamyl-Threonine; Glutamyl-Threonyl-Lysine; Glutamyl-Tryptophanyl-Alanine; Glycyl-Tyrosyl-Lysine; Glycyl-Valyl-Histidine; Histidyl-Arginyl-Cysteine; Histidyl-Cystyl-Cysteine; Histidyl-Lysyl-Lysine; Histidyl-Histidyl-Lysine; Histidyl-Lysyl-Alanine; Histidyl-Lysyl-Threonine; Histidyl-Methionine; Histidyl-Phenylalanyl-Arginine; Histidyl-Prolyl-Lysine; Histidyl-Tryptophanyl-Histidine; Isoleucyl-Asparaginyl-Histidine; Isolecyl-Aspartate; Isolecyl-Prolyl-Lysine; Leucyl-Aspartyl-Lysine; Leucyl-Leucyl-Tryptophan; Leucyl-Proline; Leucyl-Seryl-Tryptophan; Leucyl-Tryptophan; Leucyl-Tryptophanyl-Arginine; Leucyl-Valine; Lysyl-Glutaminyl-Phenylalanine; Lysyl-Glutamyl-Glutamate; Lysyl-Lysyl-Lysine; Lysyl-Phenylalanyl-Isoleucine; Lysyl-Valyl-Phenylalanine; Methionyl-Glycyl-Arginine; Methionyl-Methionyl-Isoleucine; Methionyl-Tryptophanyl-Phenylalanine; Phenylalanyl-Asparaginyl-Methionine; Phenylalanyl-Aspartate; Phenylalanyl-Leucyl-Aspartate; Phenylalanyl-Lysyl-Alanine; Phenylalanyl-Phenylalanine; Phenylalanyl-Phenylalaninyl-Threonine; Phenylalanyl-Threonyl-Lysine.

Boundary reactions, extracellular space, leaves the system: Phenylalanyl-Tryptophanyl-Leucine; Phenylalanyl-Tyrosinyl-Glutamine; Prolyl-Histidyl-Tyrosine; Prolyl-Leucyl-Arginine; Prolyl-Prolyl-Arginine; Prolyl-Tryptophanyl-Lysine; Prolyl-Tryptophanyl-Threonine; Seryl-Arginyl-Alanine; Seryl-Cysteinyl-Arginine; Seryl-Tryptophanyl-Histidine; Threonyl-Asparaginyl-Tyrosine; Threonyl-Isoleucyl-Arginine; Threonyl-Methionyl-Arginine; Threonyl-Phenylalanyl-Arginine; Threonyl-Seryl-Arginine; Threonyl-Threonyl-Arginine; Tryptophanyl-Alanyl-Proline; Tryptophanyl-Arginyl-Alanine; Tryptophanyl-Aspartyl-Aspartate; Tryptophanyl-Glutamyl-Tyrosine; Tryptophanyl-Isoleucyl-Tryptophan; Tryptophanyl-Lysine; Tryptophanyl-Methionyl-Valine; Tryptophanyl-Prolyl-Glycine; Tryptophanyl-Prolyl-Leucine; Tryptophanyl-Seryl-Tyrosine; Tryptophanyl-Threonyl-Isoleucine; Tryptophanyl-Threonyl-Tyrosine; Tryptophanyl-Tyrosyl-Glutamine; Tyrosyl-Alaninyl-Phenylalanine; Tyrosyl-Arginyl-Serine; Tyrosyl-Glutamate; Tyrosyl-Tyrosine; Tyrosyl-Valyl-Methionine; Valyl-Arginyl-Glycine; Valyl-Lysyl-Tyrosine; Valyl-Tryptophanyl-Phenylalanine; Valyl-Valine; Homovanillate; L-Homocystine; Core7 g; Core8 g; GlcNAc-alpha-1,4-Core 1; Menaquinone-10; Menaquinone 7; STn antigen g; Lipoamide; Cis-aconitate(3-); (1Z)-prop-1-ene-1,2,3-tricarboxylat; O-methylhippurate; Phosphorylase-limit dextrin (glycogenin-1,6{4[1,4-Glc], 4[1,4-Glc]}); 3alpha,7alpha,26-Trihydroxy-5beta-cholestane; 7alpha,12alpha-Dihydroxycholest-4-en-3-one; Phenylpyruvate; 3-Methoxy-4-hydroxymandelate; 3-methylcrotonoylglycine; Isovalerylglycine; Vanil-Lactate; 2-Methyl-3-Hydroxy-Valerate; 3-Hydroxy-3-Methyl-Glutarate; 3-Methyl-Glutaconate; 3-Methyl-Glutarate; Propionyl-Glycine; Mevalonate-Lactone; 3-Hydroxy-Glutarate; 3-Hydroxyisovaleric Acid; 3-Hydroxy-Sebacic Acid; 7-Hydroxy-Octanoate; Ethylmalonic Acid; Hexanoyl-Glycine; Methyl-Succinate; (Z,Z,Z)-7,10,13-Hexadecatrienoic Acid; Trans,Cis,Cis-2,11,14-Eicosatrienoic Acid; Isobutyrylglycine; 15(R)-HEPE; 18 hydroxy arachidonic acid; Squalene; D-Ornithine; 2-Oxoarginine; Androst-4-ene-3,17-dione; Dehydroepiandrosterone; 16alpha-hydroxydehydroepiandrosterone; 3alpha-Hydroxy-5beta-androstan-17-one; 2-Hydroxyestradiol-17beta; 2-Methoxyestradiol-17beta; 11docrtsl c; 11-Deoxycorticosterone; Prgnlone c; Allopregnanolone; 17alpha-Hydroxyprogesterone; Pregnenolone sulfate; 27-Hydroxycholesterol; 25-Hydroxycholesterol; Cholesterol sulfate; 9-cis-retinoate; 2,5-dihydroxybenzoate; Formyl-N-acetyl-5-methoxykynurenamine; 5-HEPE; 5-hydroxyeicosapentaenoate; 5,15-DiHETE; Homocysteine thiolactone; Gamma-L-Glutamyl-L-cysteine; Melatn c; Tryptamine cytosol; Coproporphyrin I; 1 3 Diaminopropane; S-Adenosylmethioninamine; D-Xylulose; Trans-Hexadec-2-enoyl carnitine; Imidazole-4-acetate; 5-hydroxytryptophol; 5,10-Methylenetetrahydrofolate; Protoporphyrin; 7,8-Dihydrobiopterin; Sphinganine; N1-Acetylspermidine; Pristanic acid; 12,13-hydroxyoctadec-9(Z)-enoate; Cocaine; 5-Amino-2-oxopentanoate; D-Arginine; High Density Lipoprotein; ApoC1; ApoC2; Dopamine 4-O-Sulphate; 5-S-Cysteinyldopamine; 5-S-glutathionyl-dopamine; 6,7-dihydroxy-1,2,3,4-tetrahydroisoquinoline; GD3 (homo sapiens); CMP-N-acetylneuraminate; 5-S-Cysteinyldopa; Ganglioside GM1 (homo sapiens); Ganglioside GM2 (homo sapiens); GM1b (homo sapiens); 12-Dehydrocholic acid; 12-Oxodeoxycholic acid; 12oxo-3alpha,7alpha-Dihydroxy-5beta-cholan-24-oic acid; 3-Dehydrochenodeoxychollyc acid; 7oxo-3alpha-hydroxy-5beta-cholan-24-oic acid; 3-dehydro-Deoxycholate; 7-Dehydrochenodeoxycholic acid; 7oxo-3alpha-hydroxy-5beta-cholan-24-oic acid; Cholic acid-24glucuronide, CA-24G; Cholic acid 3-sulfate; Glycocholic acid 3-sulfate; Glycodeoxycholic acid 3-sulfate; Hyocholic acid-24glucuronide, HCA-24G; Hyocholic acid; gamma-Muricholate; Isochenodeoxycholic acid; 3beta,7alpha-Dihydroxy-5beta-cholanic acid; Lithocholic acid-24glucuronide, CDCA-24G; Lithocholic acid-3glucuronide, CDCA-3G; Lithocholic acid 3-sulfate; Taurochenodeoxycholic acid 3-sulfate; Taurodeoxycholic acid 3-sulfate; Taurohyocholic acid; N-(3alpha,6alpha,7alpha-Trihydroxy-5beta-cholan-24-oyl)taurine; Tauroursodeoxycholic acid 3-sulfate.

Boundary reactions, extracellular space, leaves the system: Ursodeoxycholic acid 3-sulfate; 12-HT or M-VI, 12-hydroxy tacrolimus; 13-O-desmethyl tacrolimus, 13-DMT or M-I; 1-hydroxy S-ibuprofen-glucuronide; 1'-OH-midazolam-glucuronide; 1'-OH-midazolam; 2-hydroxy-atorvastatin-acid / ortho-hydroxy-atorvastatin acid; 2-hydroxy-atorvastatin-acyl-glucuronide; 2-hydroxy-S-ibuprofen; 2-hydroxy S-ibuprofen-glucuronide; 3'-alpha,5'beta-dihydroxy-pravastatin / 3'-alpha5'beta6'beta-trihydroxy pravastatin; 3-hydroxy S-ibuprofen; 3-hydroxy S-ibuprofen-glucuronide; 3'-hydroxy-simvastatin-acid form; 3-alpha-iso-pravastatin; 4-hydroxy-atorvastatin-lactone / para-hydroxy-atorvastatin lactone; 4-OH-midazolam; 3-keto-5,6,-dihydroxy-pravastatin; 5,6-epoxy-3-alpha-iso-pravastatin; 6-beta-OH-gliclazide; 6-beta-OH-gliclazide-glucuronide; 6'-beta-hydroxy-lovastatin lactone form; 6'-exomethylene-lovastatin-acid form; 7-alpha-OH-gliclazide; 7-beta-OH-gliclazide-glucuronide; Acetaminophen glucuronide; AM1A4N (cyclosporine); AM1Ac (cyclosporine); AM1 (cyclosporine); AM4N (cyclosporine); Atorvastatin-acid; Atorvastatin-lactone; Carboxy-gliclazide; Cerivastatin-M23; Cyclosporine; Cysteine-conjugate-acetaminophen; N-desisopropyl-fluvastatin; Des-isopropyl-dihydro-fluvastatin-tetranor-glucuronide; Glucuronide-conjugate of 3-methoxy-acetaminophen; Gliclazide; Ibuprofen-R; Ibuprofen-S; 3'-hydroxy-iso-delta-4',5'-hydroxy acid form of lovastatin; Losartan-E3174/ losartan-M6; Losartan; Losartan-M1; Losartan-M2; Losartan-M4 (glucuronide derivative); Losartan-M5; Losartan-N2-glucuronide / Losartan-M7; Lovastatin lactone form; Midazolam; Acetaminophen-mercapturate-conjugate/N-acetyl-cysteine-acetaminophen; N-desmethyl-rosuvastatin; Acid metabolite of nifedipine; Lactone form of nifedipine; Nitropyridine metabolite of nifedipine; Hydroxy metabolite of nifedipine; Pitavastatin-M3; Rosuvastatin-5S-lactone; Sulphate-conjugate-3-methoxy-acetaminophen; Taurine conjugate of S-ibuprofen; Threo-isomer of fluvastain; Torasemide-M1; Triol metabolite of pravastatin; Thiomethyl-sulphoxide-acetaminophen-sulphate; Lovastatin-hydroxyacid form; Caproic Acid; 1-alpha,25-Dihydroxyvitamin D2; Tags-Chylomicron-Pool; 1,2-Diacylglycerol-Chylomicron-Pool; Fatty-Acid-Chylomicron-Pool; Monoacylglycerol-Chylomicron-Pool; Fatty-Acid-VLDL-Pool; 11Z,14Z-Eicosadienoic Acid; 11Z,14Z,17Z-Eicosatrienoic Acid; 13Z-Eicosenoic Acid; 13Z,16Z-Docosadienoic Acid; 10Z,13Z,16Z,19Z-Docosatetraenoic Acid; 12Z,15Z,18Z,21Z-Tetracosatetraenoic Acid; 13Z,16Z,19Z-Docosatrienoic Acid; 7Z-Hexadecenoic Acid; 8Z,11Z-Eicosadienoic Acid; 9Z-Eicosenoic Acid; 9Z-Heptadecenoic Acid; Heneicosanoic Acid; 5Z,8Z,11Z-Eicosatrienoic Acid; Nonadecanoic Acid; 5Z-Tetradecenoic Acid; Tridecanoic Acid; Nonanoate; Heptylic Acid; Valeric Acid; 5-L-Gamma-Glutamyl Amino Acid; (Gal)1 (GalNAc)1 (GlcNAc)1 (Ser/Thr)1; Hnifedipine c; Maltotetraose; Itaconate; D-Ribulose; Hyodesoxycholic Acid; Glycodeoxycholic Acid; Retinyl Palmitate; Glycophosphatidylinositol (GPI) signal sequence (C-terminal peptide); (Gal)4 (Glc)1 (GlcNAc)3 (LFuc)2 (Cer)1; V3(Neuac)2-Gb5Cer ((Gal)3 (GalNAc)1 (Glc)1 (Neu5Ac)2 (Cer)1); ((N-acetyl-D-glucosaminyl)5-(alpha-D-mannosyl)2-beta-D-mannosyl-diacetylchitobiosyl)-L-asparagine (protein); 4 hydroxy retinoic acid; 12methedecACP c; 12-methyl-tridecanoyl-ACP; 15-methyl-hexa-decanoyl-ACP; 16-methyl-hexa-decanoyl-ACP; Iron bound extracellular staphyloferrin A; Iron bound extracellular staphyloferrin B; Xenosiderophore; L-Ala-gamma-D-Glu-L-lys-D-Ala (Extracellular); Ala-Leu; Butyro-betaine; Octodecanoyl-ACP; D-Mannitol 1-phosphate; Arbutin 6-phosphate; Beta D glucose 6 phosphate; 2 3 2'3' Tetrakis beta hydroxymyristoyl D glucosaminyl 1 6 beta D glucosamine 1 4' bisphosphate; Hemoglobin; Dihydropteroate; Lignoceric acid or tetracosanoicacid C24:0; B DASH D DASH glucose c; Ammonia; Cob(I)yrinate a,c diamide; Diacetylchitobiose; 2,3-dihydroxybenzoate; Isobutyric acid; D-Tagaturonate; 2-Methylbutyric acid; Esculin; (R)-mevalonate; L-fuculose; 4-aminobenzoate-glutamate; Isobutanol; Phosphonate; Isocaproate; Glyceraldehyde 3-phosphate; 2(alpha-D-Mannosyl-6-phosphate)-D-glycerate; Tagatose; UDP-N-acetyl-3-O-(1-carboxyvinyl)-D-glucosamine; Hydroxylamine; 1,2-Diacyl-sn-glycerol (dihexadecanoyl, n-C16:0); 1,2-Diacyl-sn-glycerol (dioctadecanoyl, n-C18:0); 1 Acyl sn glycerol octadecanoate; 1 Acyl sn glycerol nC181d9; N 2 methyl 3 5 dinitrophenyl 4 methyl 3 5 dinitroaniline.

Boundary reactions, extracellular space, leaves the system: Cis 4 Hydroxy D proline; 5-Methylcytosine; 6 acetylthiohexanoic acid; 3 Hydroxy 4Z decenic acid; 3 hydroxy cis myristol 7 en; 3 Hydroxydodecanoic 5 en acid; 3 Hydroxyhexadecanoic acid; 3 hydroxyheptanoic acid; 3 hydroxyhexanoic acid; 3 hydroxyoctanoic acid; 3 Hydroxyphenylbutanoic acid; 3 Hydroxy 10 phenyldecanoic acid; 3 Hydroxy 8 phenyloctanoic acid; 3 hydroxy 5Z tetradecenic acid; L alaninylhistidine; L alaninylleucine; L alaninylthreonine; Alginate 1 units of acetylated D mannuronate and 4 units ofL guluronate; Alginate 5 units of D mannuronate completelly acetylated; D Asparagine; Beta alanylL alanine; Beta alanylL leucine; Carboxymycobactin T (R=8 carbon, final carbon is carboxyl group); Dimmer of D mannuronate; Iron(III) chelated carboxymycobactin T (R=8 carbon, final carbon is carboxyl group); Iron III chelated mycobactin T; Ferrypyoverdine; Glycol; L glycinylglutamate; L Glycinylmethionine; L glycinylserine; L histidinylglycine; D-Lysine; 7 Phenylheptanoic acid; 5 phenylvaleric acid; Beta 1 4 glycosidic 3 beta D mannuronic 2L guluronic acid; Petroselaidic acid; Pyoverdine; Pyoverdine P putida specific; Triacylglycerol hexadecanoate; Triacylglycerol octadecanoate; Triacylglycerol nC181d9; Triacylglycerol nC182d9d12; Trimmer of D mannuronate; D Valine; 4 Hydroxypentanoate; N Acetylmethionine sulfoximine; N Acetylphosphinothricin; 4 Decanone; Methionine sulfoximine; 2 Nonanone; L Phosphinothricin; 2 Undecanone; Core-oligosaccharide-lipid-A min; Enterobacterial-common-antigen-x4-minimal core-oligosaccharide-lipid-A; Extracellular lipopolysaccharide group O:18 with a long O antigen polysaccharide; Extracellular lipopolysaccharide group O:28ac with a very long O antigen polysaccharide; Extracellular lipopolysaccharide group O:38 with a long O antigen polysaccharide; Lipopolysaccharide O:9 46: Lipid A - [Undecaprenyl-diphosphate-galactose-(alpha 1->3)-rhamnose-(alpha 1->4)-mannose-(alpha1->3)-tyvelose] 25; Extracellular lipopolysaccharide group O:40 with a very long O antigen polysaccharide; Extracellular lipopolysaccharide group O:18 with a very long O antigen polysaccharide; Periplasmic lipopolysaccharide group O:3 10 with a short O antigen polysaccharide; Extracellular lipopolysaccharide group O:9 with a long O antigen polysaccharide; Extracellular lipopolysaccharide group O:41 with very long O antigen; Extracellular lipopolysaccharide group O:21 with a long O antigen polysaccharide; Periplasmic lipopolysaccharide group O:65 with a short O antigen polysaccharide; Periplasmic lipopolysaccharide group O:7 with a short O antigen polysaccharide; Extracellular lipopolysaccharide group O:30 with a short O antigen polysaccharide; Extracellular lipopolysaccharide group O:44 with a short O antigen polysaccharide; Periplasmic lipopolysaccharide group O:2 with a very long O antigen polysaccharide; Extracellular lipopolysaccharide group O:63 with a short O antigen polysaccharide; Periplasmic lipopolysaccharide group O:9 with a very long O antigen polysaccharide; Periplasmic lipopolysaccharide group O:42 with a very long O antigen polysaccharide; Periplasmic lipopolysaccharide group O:63 with a long O antigen polysaccharide; Periplasmic lipopolysaccharide group O:44 with a long O antigen polysaccharide; Extracellular lipopolysaccharide group O:57 with a very long O antigen polysaccharide; Extracellular lipopolysaccharide group O:11 with a very long O antigen polysaccharide; Periplasmic lipopolysaccharide group O:48 with a short O antigen polysaccharide; Periplasmic lipopolysaccharide group O:38 with a very long O antigen polysaccharide; Extracellular lipopolysaccharide group O:35 with a very long O antigen polysaccharide; Extracellular lipopolysaccharide group O:XX with a short O antigen polysaccharide; Extracellular lipopolysaccharide group O:17 with a very long O antigen polysaccharide; Extracellular lipopolysaccharide group O:8 with a short O antigen polysaccharide; Periplasmic lipopolysaccharide group O:43 with a long O antigen polysaccharide; Periplasmic lipopolysaccharide group O:41 with a very long O antigen polysaccharide; Extracellular lipopolysaccharide group O:60 with a long O antigen polysaccharide; Periplasmic lipopolysaccharide group O:47 with a long O antigen polysaccharide; Extracellular lipopolysaccharide group O:62 with a long O antigen polysaccharide; Periplasmic lipopolysaccharide group O:65 with a very long O antigen polysaccharide; Periplasmic lipopolysaccharide group O:28ab with a short O antigen polysaccharide; Periplasmic lipopolysaccharide group O:30 with a very long O antigen polysaccharide; Extracellular lipopolysaccharide group O:66 with a very long O antigen polysaccharide; Periplasmic lipopolysaccharide group O:41 with a long O antigen polysaccharide; Extracellular lipopolysaccharide group O:40 with a short O antigen polysaccharide; Extracellular lipopolysaccharide group O:13 with a very long O antigen polysaccharide; Periplasmic lipopolysaccharide group O:35 with a long O antigen polysaccharide; Periplasmic lipopolysaccharide group O:39 with a short O antigen polysaccharide; Periplasmic lipopolysaccharide group O:43 with a very long O antigen polysaccharide; Periplasmic lipopolysaccharide group O:42 with a short O antigen polysaccharide; Lipopolysaccharide O:67: Lipid A - [galactose-(beta1->3)-galactofuranose-(alpha1->3)] 20; Extracellular lipopolysaccharide group O:54 with a short O antigen polysaccharide; Periplasmic lipopolysaccharide group O:66 with a long O antigen polysaccharide; Periplasmic lipopolysaccharide group O:52 with a long O antigen polysaccharide; Periplasmic lipopolysaccharide group O:51 with a very long O antigen polysaccharide; Extracellular lipopolysaccharide group O:44 with a very long O antigen polysaccharide; Periplasmic lipopolysaccharide group O:11 with a long O antigen polysaccharide; Periplasmic lipopolysaccharide group O:18 with a short O antigen polysaccharide; Extracellular lipopolysaccharide group O:2 with a long O antigen polysaccharide; Periplasmic lipopolysaccharide group O:59 with a long O antigen polysaccharide; Periplasmic lipopolysaccharide group O:45 with a very long O antigen polysaccharide; Periplasmic lipopolysaccharide group O:9 with a short O antigen polysaccharide; Periplasmic lipopolysaccharide group O:13 with a short O antigen polysaccharide; (R)-Propane-1,2-diol; 1,4-alpha-D-glucan; 2',3'-Cyclic AMP; 2',3'-Cyclic CMP; 2',3'-Cyclic GMP; 2',3'-Cyclic UMP; 2-Dehydro-3-deoxy-D-gluconate; 3 CMP; 3-(3-hydroxy-phenyl)propionate; 4-Aminobutanoate; 4-Hydroxyphenylacetaldehyde; 5-Methylthio-D-ribose; L-alanine-D-glutamate-meso-2,6-diaminoheptanedioate-D-alanine; L-alanine-L-glutamate; Acetate; Acetoacetate; Acetaldehyde; N-Acetyl-D-glucosamine 1-phosphate; N-Acetylmuramate; N-Acetylneuraminate; 4-Amino-4-deoxy-L-arabinose modified core oligosaccharide lipid A; O-Acetyl-L-serine; Adenosylcobalamin; 2-Oxoglutarate; D-Alanine; L-Alanine; Allantoin; L-Arginine; Butyrate (n-C4:0); Butanesulfonate; Cobinamide; Cob(I)alamin; Cadmium; Cys Gly; Choline; Citrate; Chloramphenicol; Core oligosaccharide lipid A diphosphate.

Boundary reactions, extracellular space, leaves the system: L-Carnitine; Cytosine; Cyanate; Decanoate (n-C10:0); DCMP; Deoxycytidine; DGMP; DIMP C10H12N4O7P; Dimethyl sulfide; Dopamine; DTMP; Deoxyuridine; (enterobacterial common antigen)x4 core oligosaccharide lipid A; Ethanolamine; Ethanol; D-Fructose 6-phosphate; Ferric 2,3-dihydroxybenzoylserine; Fe(III)hydoxamate, unloaded; Generic ferrioxamine-Fe-III; Ferroxamine minus Fe(3); Formate; D-Fructose; D-Fructuronate; L-Fucose; Fumarate; Fusidic acid; D-Glucose 1-phosphate; Sn-Glycero-3-phosphoethanolamine; Glycerophosphoglycerol; Sn-Glycero-3-phospho-1-inositol; D-Galactonate; Galactitol; D-Galacturonate; D-Glucose; D-Gluconate; D-Glucuronate; D-Glucuronate 1-phosphate; L-Glutamine; L-Glutamate; Glycine; Glycine betaine; Glycerol; Glycerol 2-phosphate; Glycolate; Reduced glutathione; GTP; Hydrogen sulfide; Hexadecenoate (n-C16:1); Mercury charged 2; L-Histidine; L-Homoserine; Hexanoate (n-C6:0); Hypoxanthine; L-Isoleucine; IMP; KDO(2)-lipid IV(A); D-Lactate; Lactose; L-Leucine; KDO(2)-lipid (A); Cold adapted KDO(2)-lipid (A); L-Lysine; D-Malate; L-Malate; Maltose; Maltopentaose; D-Mannose; D-Mannose 6-phosphate; 2(alpha-D-Mannosyl)-D-glycerate; Methanol; D-Methionine; L-methionine-R-sulfoxide; Minocycline; Myo-Inositol hexakisphosphate; S-Methyl-L-methionine; NMN; Novobiocin; Superoxide anion; Octadecanoate (n-C18:0); Octanoate (n-C8:0); Ornithine; Phenethylamine; L-Phenylalanine; Phosphonate; L-Proline; Psicoselysine; Pyridoxine; Quinate; Alpha-D-Ribose 5-phosphate; Rifampin; D-Ribose; L-Serine; Sulfur dioxide; Succinate; Sucrose; D-tartrate; L-tartrate; Thiocyanate; L-Threonine O-3-phosphate; Thymine; Thymidine; Trimethylamine; Trehalose; L-Tryptophan; Thiosulfate; Tetradecenoate (n-C14:1); UDP-N-acetyl-D-glucosamine; UDPgalactose; UDP-D-glucuronate; UMP; Uracil; L-Xylulose; 1 3 beta D Glucan; 2 methylbutyl acetate; 2 methylpropanal; 2 phenylethanol; 5-Amino-4-oxopentanoate; L Arabinitol; R R 2 3 Butanediol; 7,8-Diaminononanoate; DTTP; Fecosterol; Fecosterol ester yeast specific; Glycolaldehyde; Hexacosanoate n C260; Isobutyl acetate; Indole 3 ethanol; Lanosterol; Lanosterol ester yeast specific; Nicotinamide adenine dinucleotide phosphate; Adenosine 3',5'-bisphosphate; Pectin; Riboflavin; L Sorbose; Thiamin monophosphate; Xylitol; Zymosterol ester yeast specific; Cis-Aconitate; Chitobiose; Ferrioxamine-B; Ferrioxamine-E; Tetrathionate; Salmochelin-S4; D-Tagatose; Salmochelin-S2-Fe-III; L Cystine; 2-3-dihydroxybenzoylserine trimer-Fe-III; Salmochelin-S4-Fe-III; D-Glycerate 2-phosphate; Formamide.